4 hydroxyphenylacetate catabolism in an organism or community that the file does not name
Subsystem of SRR9205627.asm1 (Gibbons-Lab/2021_microbiome_course_data), a genome-scale metabolic model of an organism or community that the file does not name. It holds 5 reactions and 1 gene.
The model file names no subsystems; reactions are grouped by the subsystem or pathway that their identifiers have in BiGG, VMH, KEGG or MetaCyc, so a group may be only a fragment of its pathway.

- 4-Hydroxyphenylacetate + FADH2 + O2 -> 3-4-Dihydroxyphenylacetate + FAD + H2O in the cytosol. 4 hydroxyphenylacetate 3 monooxygenase FADH2 (EC 1.14.14.9), no gene assigned. MetaNetX MNXR95018.
- 3-4-Dihydroxyphenylacetate + O2 -> 2-Hydroxy-5-carboxymethylmuconate-Semialdehyde + H+ in the cytosol. 3 4 dihydroxyphenylacetate 2 3 dioxygenase (EC 1.13.11.15), no gene assigned. Rhea 15633, 15634; KEGG R03303; MetaNetX MNXR94835.
- 2-Hydroxy-5-carboxymethylmuconate-Semialdehyde + H2O + NAD+ -> 5-Carboxymethyl-2-hydroxymuconate + 2 H+ + NADH in the cytosol. 4 carboxy 2 hydroxymuconate 6 semialdehyde dehydrogenase (EC 1.1.1.312, 1.2.1.60), no gene assigned. Rhea 15681, 15682; KEGG R04418; MetaNetX MNXR94997.
- 5-Carboxymethyl-2-hydroxymuconate -> 5-Carboxy-2-oxohept-3-enedioate in the cytosol. 5 carboxymethyl 2 hydroxymuconate delta isomerase (EC 5.3.3.10), no gene assigned. KEGG R04379; MetaNetX MNXR142618.
- 5-Carboxy-2-oxohept-3-enedioate + H+ -> 2-Hydroxyhepta-2-4-dienedioate + CO2 in the cytosol. 5 carboxy 2 oxohept 3 enedioate decarboxylation, encoded by k141_49_51. MetaNetX MNXR142617.